AGORA2 Escherichia coli KTE235, a genome-scale metabolic model of Escherichia coli KTE235: subsystems with one or two reactions

1. 2-Isopentenyl-diphosphate:ATP delta2-isopentenyltransferase
   ATP + Dimethylallyl diphosphate + H+ ⇌ Isopentenyladenosine-5-triphosphate + Diphosphate  (cytosol)
   Genes: WP_000764731.1 or A195_RS09315
2. 2-Isopentenyl-diphosphate:ADP delta2-isopentenyltransferase
   ADP + Dimethylallyl diphosphate + H+ ⇌ Isopnetenyladenosine-5-diphosphate + Diphosphate  (cytosol)
   Genes: A195_RS09315 or WP_000764731.1
Subsystem: Zeatin biosynthesis

1. (3S)-3-Hydroxyacyl-CoA:NAD+ oxidoreductase
   (Hydroxymethylphenyl)succinyl-CoA + NAD+ ⇌ Benzoylsuccinyl-CoA + H+ + NADH  (cytosol)
   Genes: A195_RS14210 or A195_RS05845
2. 4-Carboxymethyl-4-methylbut-2-en-1,4-olide methylmutase
   4-Methylmuconolactone ⇌ 3-Methylmuconolactone  (cytosol)
   Genes: WP_001295318.1
Subsystem: Toluene degradation

1. 3-Hydroxypropionyl-CoA hydro-lyase
   3-hydroxypropanoyl-CoA(4-) ⇌ H2O + acryloyl-CoA(4-)  (cytosol)
   Genes: (A195_RS14210 or A195_RS05845) or (WP_001069467.1 or A195_RS16805)
Subsystem: Carbon fixation pathways in prokaryotes

1. 2-Aminobut-2-enoate aminohydrolase (spontaneous)
   2-Aminobut-2-enoate + H2O ⇌ 2-Oxobutanoate + Ammonium  (cytosol)
   Genes: A195_RS16480
Subsystem: Glycine, serine and threonine metabolism

1. biuret amidohydrolase
   Biuret + H2O ⇌ Allophanate + Ammonium  (cytosol)
   Genes: WP_001550245.1 or A195_RS08820
2. Biuret amidohydrolase
   Biuret + H2O + H+ ⇌ CO2 + Ammonium + Urea  (cytosol)
   Genes: A195_RS08820 or WP_001550245.1
Subsystem: Atrazine degradation

1. Benzamide diffusion extracellular to periplasm
   Benzamide [extracellular space] ⇌ Benzamide [periplasm]
Subsystem: Transport, extracellular

1. (3S)-citryl-CoA oxaloacetate-lyase (acetyl-CoA-forming)
   (3S)-Citryl-CoA ⇌ Acetyl-CoA + H+ + Oxaloacetate  (cytosol)
   Genes: A195_RS20970 or WP_000478684.1
Subsystem: C5-branched dibasic acid metabolism

1. Cytochrome c peroxidase, EC 1.11.1.5
   2 Ferrocytochrome C + Hydrogen peroxide + 2 H+ → 2 Ferricytochrome c + 2 H2O  (cytosol)
   Genes: WP_000784847.1
2. Inorganic Diphosphatase, EC 3.6.1.1
   H2O + Diphosphate → H+ + 2 phosphate  (cytosol)
   Genes: A195_RS03965 or WP_000055072.1
Subsystem: Oxidative phosphorylation

1. isochorismatase, EC 3.3.2.1
   H2O + Isochorismate → 2,3-Dihydro-2,3-dihydroxybenzoate + Pyruvate  (cytosol)
   Genes: A195_RS23635 or WP_001007148.1
2. 2,3-dihydro-2,3-dihydroxybenzoate dehydrogenase, EC 1.3.1.28
   2,3-Dihydro-2,3-dihydroxybenzoate + NAD+ ⇌ 2,3-Dihydroxybenzoate + H+ + NADH  (cytosol)
   Genes: A195_RS23630
Subsystem: Biosynthesis of siderophore group nonribosomal peptides

1. CDP-4-dehydro-3,6-dideoxy-D-glucose:NAD+ 3-oxydoreductase
   CDP-4-dehydro-3-6-dideoxy-D-glucose + H2O + NAD+ ⇌ CDP-4-dehydro-6-deoxy-D-glucose + H+ + NADH  (cytosol)
   Genes: WP_000643334.1 or WP_000667052.1
2. CDP-4-dehydro-3,6-dideoxy-D-glucose:NADP+ 3-oxydoreductase
   CDP-4-dehydro-3-6-dideoxy-D-glucose + H2O + NADP+ ⇌ CDP-4-dehydro-6-deoxy-D-glucose + H+ + NADPH  (cytosol)
   Genes: WP_000643334.1 or WP_000667052.1
Subsystem: Polyketide sugar unit biosynthesis

1. 2,3-Dimethylmalate pyruvate-lyase
   2,3-Dimethylmalate ⇌ Propionate + Pyruvate  (cytosol)
   Genes: WP_000639989.1
Subsystem: Nicotine degradation

1. NADH:trimethylamine-N-oxide oxidoreductase, irreversible
   FAD + H2O + trimethylamine → FADH2 + H+ + Trimethylamine N-oxide  (cytosol)
   Genes: A195_RS21435 or A195_RS16695
2. NADH:trimethylamine-N-oxide oxidorductase, irreversible
   2 H+ + NADH + Trimethylamine N-oxide → H2O + NAD+ + trimethylamine  (cytosol)
   Genes: A195_RS21435 or A195_RS16695
Subsystem: Primary amine metabolism

1. (Gibberellin-9),2-oxoglutarate:oxygen oxidoreductase (3beta-hydroxylating)
   2-Oxoglutarate + Gibberellin A9 + O2 ⇌ CO2 + Gibberellin A4 + Succinate  (cytosol)
   Genes: WP_000004074.1
2. (Gibberellin-20),2-oxoglutarate:oxygen oxidoreductase (3beta-hydroxylating)
   2-Oxoglutarate + Gibberellin 20 + O2 → CO2 + Gibberellin 1 + Succinate  (cytosol)
   Genes: WP_000004074.1
Subsystem: Diterpenoid biosynthesis

1. B-galactosidase (Lactulose)
   H2O + Lactulose → D-Fructose + D-Galactose  (cytosol)
   Genes: 1181779.3.4986_12.peg
Subsystem: Heparan sulfate degradation

1. glutamyl-tRNA reductase, EC 1.2.1.70
   L-Glutamyl-tRNA(Glu) + H+ + NADPH → L-Glutamate 1-semialdehyde + NADP+ + tRNA (Glu)  (cytosol)
   Genes: WP_001299679.1 or A195_RS19825
2. Glutamyl-tRNA synthetase, EC 6.1.1.17
   ATP + L-glutamate + tRNA (Glu) → AMP + L-Glutamyl-tRNA(Glu) + Diphosphate  (cytosol)
   Genes: A195_RS13990
Subsystem: tRNA Charging

1. Hg:NADP+ oxidoreductase
   Mercury + NADP+ ⇌ H+ + Hg2+ + NADPH  (cytosol)
   Genes: A195_RS15830
Subsystem: Inorganic ion metabolism

1. Beta-Galactosidase, EC 3.2.1.23
   gibberellin A1(1-) + H2O → GA2 + D-Galactose  (cytosol)
   Genes: WP_000177868.1 or A195_RS01065
Subsystem: Glycosphingolipid metabolism

1. Glutathione Peroxidase, EC 1.11.1.9
   5(S)-HPETE(1-) + 2 Reduced glutathione → 5(S)-HETE + Oxidized glutathione + H2O  (cytosol)
   Genes: A195_RS17500 or WP_001154187.1
Subsystem: Arachidonic acid metabolism

1. Propanoyl Coenzyme A C-Acyltransferase cytosolic
   3a,7a-Dihydroxy-5b-24-oxocholestanoyl-CoA + CoA → chenodeoxycholoyl coenzyme a + Propanoyl-CoA  (cytosol)
   Genes: A195_RS01075 or WP_001445686.1
2. Alcohol Dehydrogenase Bile Acid Biosynthesis
   NAD+ + 5beta-cholestane-3alpha,7alpha,26-triol ⇌ H+ + NADH + 3alpha,7alpha-dihydroxy-5beta-cholestan-26-al  (cytosol)
   Genes: A195_RS07165 or A195_RS19680 or A195_RS03760 or WP_001362455.1 or A195_RS18785 or WP_001058802.1 or WP_000645191.1 or A195_RS01145
Subsystem: Bile acid synthesis

1. [Protein]-L-serine epimerase
   Protein serine ⇌ [Protein]-D-serine  (cytosol)
   Genes: A195_RS05245 or WP_000201825.1
2. ATP:protein-L-histidine N(pi)-phosphotransferase
   ATP + Protein histidine → ADP + H+ + Protein N-pros-phosphohistidine  (cytosol)
   Genes: A195_RS14430 or A195_RS09630 or WP_000095707.1
Subsystem: Histone phosphorylation

1. cis-2-Methyl-5-isopropylhexa-2,5-dienal dehydrogenase
   cis-2-Methyl-5-isopropylhexa-2,5-dienal + H2O + NAD+ ⇌ cis-2-Methyl-5-isopropylhexa-2,5-dienoic acid + 2 H+ + NADH  (cytosol)
   Genes: A195_RS08155 or WP_000799946.1 or WP_001289182.1
2. trans-2-Methyl-5-isopropylhexa-2,5-dienal dehydrogenase
   H2O + NAD+ + trans-2-Methyl-5-isopropylhexa-2,5-dienal ⇌ 2 H+ + NADH + trans-2-Methyl-5-isopropylhexa-2,5-dienoic acid  (cytosol)
   Genes: WP_001289182.1 or WP_000799946.1 or A195_RS08155
Subsystem: Limonene and pinene degradation

1. Spore photoproduct lyase (EC 4.1.99.-)
   2-Methylnaphthalene + Fumarate → Naphthyl-2-methyl-succinic acid  (cytosol)
   Genes: WP_001076997.1
2. Acetyl-CoA:acetoacetyl-CoA transferase, alpha subunit (EC 2.8.3.8), EC 2.8.3.-
   Naphthyl-2-methyl-succinic acid + Succinyl-CoA ⇌ Naphthyl-2-methyl-succinyl-CoA + Succinate  (cytosol)
   Genes: (A195_RS17585 or A195_RS14795) and (A195_RS14800 or A195_RS17585)
Subsystem: Naphthalene degradation

1. Ornithine racemase
   Ornithine ⇌ D-ornithinium(1+)  (cytosol)
   Genes: A195_RS14210 or A195_RS05845
Subsystem: D-Arginine and D-ornithine metabolism

1. (Z)-phenylacetaldehyde-oxime hydro-lyase
   (Z)-Phenylacetaldehyde oxime ⇌ Benzyl cyanide + H2O  (cytosol)
   Genes: A195_RS19960 or WP_000197840.1 or WP_001147321.1 or A195_RS04795
Subsystem: Cyanoamino acid metabolism

1. (R)-Pantetheine Amidohydrolase, EC 3.5.1.92
   H2O + pantetheine → cysteaminium + (R)-Pantothenate  (cytosol)
   Genes: WP_000368473.1 or A195_RS17340
2. ATP:Pantothenate 4-Phosphotransferase, EC 2.7.1.33
   N-[(R)-pantothenoyl]-L-cysteinate + ATP ⇌ N-((R)-4-Phosphopantothenoyl)-L-cysteine + ADP + H+  (cytosol)
   Genes: A195_RS05215
Subsystem: CoA catabolism

1. RE1944, EC 2.3.1.65
   ATP + Lipoate ⇌ lipoyl-AMP(1-) + Diphosphate  (cytosol)
   Genes: A195_RS03035 or A195_RS03030
Subsystem: Lipoate metabolism

1. (R)-reticuline:NADP+ oxidoreductase
   1,2-Dehydroreticulinium + NADPH ⇌ NADP+ + (R)-Reticuline  (cytosol)
   Genes: A195_RS07640
2. S-Adenosyl-L-methionine:unsaturated-phospholipid methyltransferase
   S-Adenosyl-L-methionine + Phospholipid olefinic fatty acid ⇌ S-Adenosyl-L-homocysteine + H+ + Phospholipid methylene fatty acid  (cytosol)
   Genes: A195_RS05900
Subsystem: Isoquinoline alkaloid biosynthesis

1. Sedoheptulose 1,7-bisphosphate 1-phosphohydrolase
   H2O + Sedoheptulose 1,7-bisphosphate → phosphate + Sedoheptulose 7-phosphate  (cytosol)
   Genes: A195_RS15755
Subsystem: Carbon fixation in photosynthetic organisms

1. Se-Adenosylselenohomocysteine Hydrolase, EC 3.3.1.1
   H2O + Se-Adenosylselenohomocysteine → Adenosine + Selenohomocysteine  (cytosol)
   Genes: WP_001007148.1
2. Selenophosphate Synthase, EC 2.7.9.3
   ATP + H2O + Selenide → AMP + phosphate + Selenophosphate  (cytosol)
   Genes: A195_RS17245 or (WP_001309541.1 or WP_000371928.1)
Subsystem: Selenoamino acid metabolism